Phenylalanine metabolism in Bradyrhizobium japonicum USDA 124
Subsystem of AGORA2 Bradyrhizobium japonicum USDA 124, a genome-scale metabolic model of Bradyrhizobium japonicum USDA 124, version 2.01. It holds 18 reactions and 33 genes.

1. 3-hydroxycinnamate hydroxylase, EC 1.14.13.-
   3-hydroxycinnamic acid + proton + Nicotinamide adenine dinucleotide - reduced + O2 → 2,3-dihydroxicinnamic acid + Water + Nicotinamide adenine dinucleotide  (cytosol)
   Genes: B370_RS0109835
   MetaNetX MNXR156

2. 3-(3-hydroxy-phenyl)propionate hydroxylase, EC 1.14.13.-
   3-(3-hydroxy-phenyl)propionate + proton + Nicotinamide adenine dinucleotide - reduced + O2 → 3-(2,3-Dihydroxyphenyl)propanoate + Water + Nicotinamide adenine dinucleotide  (cytosol)
   Genes: B370_RS0109835
   MetaNetX MNXR162

3. L-Arogenate hydro-lyase, EC 4.2.1.51
   L-Arogenate + proton → Carbon dioxide + Water + L-phenylalanine  (cytosol)
   Genes: 1038862.3.1285_14.peg
   MetaNetX MNXR8552

4. Phenylalanine Transaminase, EC 2.6.1.1, 2.6.1.42, 2.6.1.5, 2.6.1.57, 2.6.1.58, 2.6.1.9
   2-Oxoglutarate + L-phenylalanine ⇌ L-glutamate + keto-phenylpyruvate  (cytosol)
   Genes: 1038862.3.211_21.peg or 1038862.3.2235_21.peg or 1038862.3.2707_17_20.peg or 1038862.3.2707_17_20.peg or 1038862.3.4004_21.peg or 1038862.3.4740_20.peg or 1038862.3.5104_21.peg or 1038862.3.7885_21.peg or 1038862.3.982_21.peg
   Rhea 25155; KEGG R00694; MetaNetX MNXR102631

5. Phenylpyruvate:Oxygen Oxidoreductase (Hydroxylating, Decarboxylating), EC 1.13.11.27
   O2 + keto-phenylpyruvate → 2-Hydroxyphenylacetate + Carbon dioxide  (cytosol)
   Genes: B370_RS0127990 or B370_RS0119020
   Rhea 31110; KEGG R01372; MetaNetX MNXR103126

6. 3-deoxy-D-arabino-heptulosonate 7-phosphate synthetase, EC 4.1.2.15
   D-Erythrose 4-phosphate + Water + Phosphoenolpyruvate → 2-Dehydro-3-deoxy-D-arabino-heptonate 7-phosphate + hydrogenphosphate  (cytosol)
   Genes: unknown gene and B370_RS0105075 and B370_RS0124305
   MetaNetX MNXR1486

7. 3-dehydroquinate synthase, EC 4.2.3.4
   2-Dehydro-3-deoxy-D-arabino-heptonate 7-phosphate → 3-Dehydroquinate + hydrogenphosphate  (cytosol)
   Genes: B370_RS0113790
   MetaNetX MNXR1594

8. 3-dehydroquinate dehydratase, irreversible, EC 4.2.1.10
   3-Dehydroquinate → 3-Dehydroshikimate + Water  (cytosol)
   Genes: B370_RS0116235 or B370_RS0113430 or B370_RS0132045
   MetaNetX MNXR55233

9. shikimate dehydrogenase, EC 1.1.1.25
   3-Dehydroshikimate + proton + Nicotinamide adenine dinucleotide phosphate - reduced ⇌ Nicotinamide adenine dinucleotide phosphate + Shikimate  (cytosol)
   Genes: (B370_RS0103400 or B370_RS0116205 or B370_RS0135465 or B370_RS0124800) or (B370_RS0119055 or B370_RS0116210)
   MetaNetX MNXR55917

10. shikimate kinase, EC 2.7.1.71
   ATP + Shikimate → ADP + proton + Shikimate 5-phosphate  (cytosol)
   Genes: 1038862.3.5547_1.peg
   MetaNetX MNXR4842

11. 3-phosphoshikimate 1-carboxyvinyltransferase, EC 2.5.1.19
   Phosphoenolpyruvate + Shikimate 5-phosphate ⇌ 5-O-(1-Carboxyvinyl)-3-phosphoshikimate + hydrogenphosphate  (cytosol)
   Genes: 1038862.3.6811.peg
   MetaNetX MNXR4464

12. chorismate synthase, EC 4.2.3.5
   5-O-(1-Carboxyvinyl)-3-phosphoshikimate → chorismate + hydrogenphosphate  (cytosol)
   Genes: 1038862.3.4344_9.peg
   MetaNetX MNXR1160

13. chorismate mutase, EC 5.4.99.5
   chorismate → Prephenate  (cytosol)
   Genes: 1038862.3.2708_10.peg
   MetaNetX MNXR1159

14. L-arogenate:2-oxoglutarate aminotransferase, EC 2.6.1.57
   L-Arogenate + Oxaloacetate ⇌ L-aspartate + Prephenate  (cytosol)
   Genes: 1038862.3.211_21.peg or 1038862.3.2235_21.peg or 1038862.3.2707_17_20.peg or 1038862.3.2707_17_20.peg or 1038862.3.4004_21.peg or 1038862.3.4740_20.peg or 1038862.3.5104_21.peg or 1038862.3.7885_21.peg or 1038862.3.982_21.peg
   MetaNetX MNXR8691

15. prephenate dehydratase, EC 4.2.1.51
   proton + Prephenate → Carbon dioxide + Water + keto-phenylpyruvate  (cytosol)
   Genes: 1038862.3.1285_14.peg or 1038862.3.2733_13.peg
   MetaNetX MNXR4404

16. Melilotate 3-monooxygenase, EC 1.14.13.4
   proton + Melilotate + Nicotinamide adenine dinucleotide - reduced + O2 → 3-(2,3-Dihydroxyphenyl)propanoate + Water + Nicotinamide adenine dinucleotide  (cytosol)
   Genes: B370_RS0109835
   MetaNetX MNXR7422

17. 2-oxopent-4-enoate hydratase, EC 4.2.1.80
   Water + 2-Oxopent-4-enoate → 4-Hydroxy-2-oxopentanoate  (cytosol)
   Genes: B370_RS0120145 or B370_RS0126805 or B370_RS0127325
   MetaNetX MNXR69594

18. Phenylacetate Coenzyme A Ligase, EC 6.2.1.30
   ATP + Coenzyme A + phenylacetate → AMP + phenylacetyl-CoA(4-) + Diphosphate  (cytosol)
   Genes: B370_RS0139050
   Rhea 20959; KEGG R02539; MetaNetX MNXR102315